Cofactor and Prosthetic Group Biosynthesis in Achromobacter xylosoxidans
Subsystem of Achromobacter xylosoxidans GCA_001299415.1 (cristalzucsd/Achromobacter_xylosoxidans), a genome-scale metabolic model of Achromobacter xylosoxidans. It holds 188 reactions and 155 genes.
The model file names no subsystems; reactions are grouped by the subsystem or pathway that their identifiers have in BiGG, VMH, KEGG or MetaCyc, so a group may be only a fragment of its pathway.

1. 3,4-Dihydroxy-2-butanone-4-phosphate synthase, EC 4.1.99.12
   D-Ribulose 5-phosphate -> H+ + 3,4-dihydroxy-2-butanone 4-phosphate + Formate  (cytoplasm)
   Genes: G_CUK03446__46__1 [CUK03446.1] or G_CUK11648__46__1 [CUK11648.1]

2. Riboflavin synthase, EC 2.5.1.9, 2.5.1.78
   4-(1-D-Ribitylamino)-5-aminouracil + 3,4-dihydroxy-2-butanone 4-phosphate -> 6,7-Dimethyl-8-(1-D-ribityl)lumazine + Phosphate + 2 H2O  (cytoplasm)
   Genes: G_CUK16319__46__1 [CUK16319.1] or G_CUK03451__46__1 [CUK03451.1]

3. Riboflavin synthase, EC 2.5.1.9
   2 6,7-Dimethyl-8-(1-D-ribityl)lumazine -> 4-(1-D-Ribitylamino)-5-aminouracil + Riboflavin  (cytoplasm)
   Genes: G_CUK16319__46__1 [CUK16319.1]

4. Riboflavin kinase, EC 2.7.1.26
   ATP + Riboflavin -> H+ + ADP + FMN  (cytoplasm)
   Genes: G_CUJ93862__46__1 [CUJ93862.1]

5. FMN adenylyltransferase, EC 2.7.7.2
   H+ + ATP + FMN -> Diphosphate + FAD  (cytoplasm)
   Genes: G_CUJ93862__46__1 [CUJ93862.1]

6. FMN reductase, EC 1.5.1.41, 1.5.1.42, 1.5.1.36, 1.5.1.39, 1.5.1.-
   H+ + FMN + NADH -> NAD+ + Reduced FMN  (cytoplasm)
   Genes: G_CUK22454__46__1 [CUK22454.1] or G_CUK15258__46__1 [CUK15258.1]

7. FMN reductase, EC 1.5.1.38, 1.5.1.39, 1.5.1.-
   H+ + FMN + NADPH -> NADP+ + Reduced FMN  (cytoplasm)
   Genes: G_CUK15258__46__1 [CUK15258.1]

8. Flavin reductase, EC 1.5.1.41, 1.5.1.30
   H+ + Riboflavin + NADPH -> NADP+ + Reduced riboflavin  (cytoplasm)
   Genes: G_CUK22454__46__1 [CUK22454.1] or G_CUK04420__46__1 [CUK04420.1]

9. Flavin reductase (NAD), EC 1.5.1.41, 1.5.1.36
   H+ + Riboflavin + NADH -> NAD+ + Reduced riboflavin  (cytoplasm)
   Genes: G_CUK22454__46__1 [CUK22454.1]

10. Glutathione oxidoreductase, EC 1.8.1.7
   H+ + NADPH + Oxidized glutathione <-> 2 Reduced glutathione + NADP+  (cytoplasm)
   Genes: G_CUK18429__46__1 [CUK18429.1]

11. Formaldehyde glutathione ligase (spontaneous), EC 4.4.1.22
   Reduced glutathione + Formaldehyde <-> Hydroxymethylglutathione  (cytoplasm)
   Genes: none (spontaneous)

12. Formaldehyde dehydrogenase, EC 1.1.1.284
   NAD+ + Hydroxymethylglutathione <-> H+ + S-Formylglutathione + NADH  (cytoplasm)
   Genes: G_CUK13076__46__1 [CUK13076.1]

13. S-Formylglutathione hydralase, EC 3.1.2.12
   H2O + S-Formylglutathione -> H+ + Reduced glutathione + Formate  (cytoplasm)
   Genes: G_CUK12706__46__1 [CUK12706.1] or G_CUK12706__46__1 [CUK12706.1]

14. NAD diphosphatase, EC 3.6.1.22, 3.6.1.9
   NAD+ + H2O -> 2 H+ + NMN + AMP  (cytoplasm)
   Genes: G_CUJ84373__46__1 [CUJ84373.1]

15. Nicotinamide-nucleotide amidase, EC 3.5.1.42
   H2O + NMN -> Ammonium + Nicotinate D-ribonucleotide  (cytoplasm)
   Genes: G_CUJ91564__46__1 [CUJ91564.1] or G_CUK03469__46__1 [CUK03469.1]

16. Hydroxymethylpyrimidine kinase (ATP), EC 2.7.1.49
   ATP + 4-Amino-5-hydroxymethyl-2-methylpyrimidine -> H+ + 4-Amino-2-methyl-5-phosphomethylpyrimidine + ADP  (cytoplasm)
   Genes: G_CUK14136__46__1 [CUK14136.1] or G_CUK17201__46__1 [CUK17201.1]

17. Phosphomethylpyrimidine kinase, EC 2.7.4.7
   4-Amino-2-methyl-5-phosphomethylpyrimidine + ATP -> ADP + 2-Methyl-4-amino-5-hydroxymethylpyrimidine diphosphate  (cytoplasm)
   Genes: G_CUK14136__46__1 [CUK14136.1] or G_CUK17201__46__1 [CUK17201.1]

18. Thiamine-phosphate diphosphorylase, EC 2.5.1.3
   H+ + 2-Methyl-4-amino-5-hydroxymethylpyrimidine diphosphate + 4-Methyl-5-(2-phosphoethyl)-thiazole -> Diphosphate + Thiamin monophosphate  (cytoplasm)
   Genes: G_CUK17197__46__1 [CUK17197.1]

19. Thiamine-phosphate kinase, EC 2.7.4.16
   ATP + Thiamin monophosphate -> Thiamine diphosphate + ADP  (cytoplasm)
   Genes: G_CUK03460__46__1 [CUK03460.1]

20. 2-Methyl-4-amino-5-hydroxymethylpyrimidine diphosphatase
   H2O + 2-Methyl-4-amino-5-hydroxymethylpyrimidine diphosphate -> H+ + 4-Amino-2-methyl-5-phosphomethylpyrimidine + Phosphate  (cytoplasm)
   Genes: G_CUK15956__46__1 [CUK15956.1]

21. NAD kinase, EC 2.7.1.23
   NAD+ + ATP -> H+ + ADP + NADP+  (cytoplasm)
   Genes: G_CUJ85625__46__1 [CUJ85625.1]

22. Isochorismate synthase, EC 5.4.4.2
   Chorismate -> Isochorismate  (cytoplasm)
   Genes: G_CUJ87202__46__1 [CUJ87202.1]

23. Isochorismatase, EC 3.3.2.1
   Isochorismate + H2O -> Pyruvate + 2,3-Dihydro-2,3-dihydroxybenzoate  (cytoplasm)
   Genes: G_CUK17166__46__1 [CUK17166.1] or G_CUJ86909__46__1 [CUJ86909.1] or G_CUJ93203__46__1 [CUJ93203.1]

24. 1-deoxy-D-xylulose 5-phosphate synthase, EC 2.2.1.7
   H+ + Glyceraldehyde 3-phosphate + Pyruvate -> 1-deoxy-D-xylulose 5-phosphate + CO2  (cytoplasm)
   Genes: G_CUJ82231__46__1 [CUJ82231.1]

25. 1-deoxy-D-xylulose reductoisomerase, EC 1.1.1.267
   H+ + 1-deoxy-D-xylulose 5-phosphate + NADPH -> 2-C-methyl-D-erythritol 4-phosphate + NADP+  (cytoplasm)
   Genes: G_CUK01768__46__1 [CUK01768.1]

26. 2-C-methyl-D-erythritol 4-phosphate cytidylyltransferase, EC 2.7.7.60
   H+ + CTP + 2-C-methyl-D-erythritol 4-phosphate -> 4-(cytidine 5'-diphospho)-2-C-methyl-D-erythritol + Diphosphate  (cytoplasm)
   Genes: G_CUJ84462__46__1 [CUJ84462.1]

27. 4-(cytidine 5'-diphospho)-2-C-methyl-D-erythritol kinase, EC 2.7.1.148
   4-(cytidine 5'-diphospho)-2-C-methyl-D-erythritol + ATP -> H+ + 2-phospho-4-(cytidine 5'-diphospho)-2-C-methyl-D-erythritol + ADP  (cytoplasm)
   Genes: G_CUK03282__46__1 [CUK03282.1]

28. 2-C-methyl-D-erythritol 2,4-cyclodiphosphate synthase, EC 4.6.1.12
   2-phospho-4-(cytidine 5'-diphospho)-2-C-methyl-D-erythritol -> 2-C-methyl-D-erythritol 2,4-cyclodiphosphate + CMP  (cytoplasm)
   Genes: G_CUJ84454__46__1 [CUJ84454.1]

29. 2C-methyl-D-erythritol 2,4 cyclodiphosphate dehydratase
   2 Flavodoxin reduced + H+ + 2-C-methyl-D-erythritol 2,4-cyclodiphosphate -> H2O + 2 Flavodoxin semi oxidized + 1-hydroxy-2-methyl-2-(E)-butenyl 4-diphosphate  (cytoplasm)
   Genes: G_CUK22536__46__1 [CUK22536.1]

30. 1-hydroxy-2-methyl-2-(E)-butenyl 4-diphosphate reductase (dmpp), EC 1.17.1.2
   H+ + 1-hydroxy-2-methyl-2-(E)-butenyl 4-diphosphate + NADH -> NAD+ + H2O + Dimethylallyl diphosphate  (cytoplasm)
   Genes: G_CUJ82537__46__1 [CUJ82537.1]

31. Dimethylallyltranstransferase, EC 2.5.1.1
   Isopentenyl diphosphate + Dimethylallyl diphosphate -> Geranyl diphosphate + Diphosphate  (cytoplasm)
   Genes: G_CUJ82240__46__1 [CUJ82240.1] or G_CUK09851__46__1 [CUK09851.1]

32. Geranyltranstransferase, EC 2.5.1.10
   Geranyl diphosphate + Isopentenyl diphosphate -> Diphosphate + Farnesyl diphosphate  (cytoplasm)
   Genes: G_CUJ82240__46__1 [CUJ82240.1]

33. Undecaprenyl diphosphate synthase, EC 2.5.1.31
   Farnesyl diphosphate + 8 Isopentenyl diphosphate -> 8 Diphosphate + Undecaprenyl diphosphate  (cytoplasm)
   Genes: G_CUK01784__46__1 [CUK01784.1]

34. Heme O synthase, EC 2.5.1.-
   Farnesyl diphosphate + H2O + Protoheme -> Diphosphate + Heme O  (cytoplasm)
   Genes: G_CUK12795__46__1 [CUK12795.1]

35. Octaprenyl pyrophosphate synthase, EC 2.5.1.90
   Farnesyl diphosphate + 5 Isopentenyl diphosphate -> All-trans-Octaprenyl diphosphate + 5 Diphosphate  (cytoplasm)
   Genes: G_CUK09851__46__1 [CUK09851.1]

36. Hydroxybenzoate octaprenyltransferase, EC 2.5.1.39
   4-Hydroxybenzoate + All-trans-Octaprenyl diphosphate -> Diphosphate + 3-Octaprenyl-4-hydroxybenzoate  (cytoplasm)
   Genes: G_CUK08304__46__1 [CUK08304.1]

37. Octaprenyl-hydroxybenzoate decarboxylase, EC 4.1.1.98
   H+ + 3-Octaprenyl-4-hydroxybenzoate -> 2-Octaprenylphenol + CO2  (cytoplasm)
   Genes: G_CUK05964__46__1 [CUK05964.1]

38. 2-Octaprenylphenol hydroxylase (anaerobic)
   NAD+ + 2 ATP + 2-Octaprenylphenol + 3 H2O -> 3 H+ + 2 ADP + 2 Phosphate + 2-Octaprenyl-6-hydroxyphenol + NADH  (cytoplasm)

39. 2-octaprenyl-6-hydroxyphenol methylase, EC 2.1.1.222
   S-Adenosyl-L-methionine + 2-Octaprenyl-6-hydroxyphenol -> H+ + S-Adenosyl-L-homocysteine + 2-Octaprenyl-6-methoxyphenol  (cytoplasm)
   Genes: G_CUJ82951__46__1 [CUJ82951.1]

40. 2-octaprenyl-6-methoxyphenol hydroxylase (NADPH)
   H+ + O2 + 2-Octaprenyl-6-methoxyphenol + NADPH -> NADP+ + H2O + 2-Octaprenyl-6-methoxy-1,4-benzoquinol  (cytoplasm)
   Genes: G_CUJ86723__46__1 [CUJ86723.1]

41. 2-Octaprenyl-6-methoxy-benzoquinol methylase, EC 2.1.1.201
   S-Adenosyl-L-methionine + 2-Octaprenyl-6-methoxy-1,4-benzoquinol -> H+ + S-Adenosyl-L-homocysteine + 2-Octaprenyl-3-methyl-6-methoxy- 1,4-benzoquinol  (cytoplasm)
   Genes: G_CUK14193__46__1 [CUK14193.1]

42. 2-Octaprenyl-3-methyl-6-methoxy-1,4-benzoquinol hydroxylase (NADPHl)
   H+ + O2 + NADPH + 2-Octaprenyl-3-methyl-6-methoxy- 1,4-benzoquinol -> NADP+ + 2-Octaprenyl-3-methyl-5-hydroxy-6-methoxy-1,4-benzoquinol + H2O  (cytoplasm)
   Genes: G_CUK14993__46__1 [CUK14993.1]

43. 3-Dimethylubiquinonol 3-methyltransferase, EC 2.1.1.64
   S-Adenosyl-L-methionine + 2-Octaprenyl-3-methyl-5-hydroxy-6-methoxy-1,4-benzoquinol -> H+ + Ubiquinol-8 + S-Adenosyl-L-homocysteine  (cytoplasm)
   Genes: G_CUJ82951__46__1 [CUJ82951.1]

44. 2-Octaprenylphenol hydroxylase (NADPH)
   H+ + O2 + 2-Octaprenylphenol + NADPH -> NADP+ + H2O + 2-Octaprenyl-6-hydroxyphenol  (cytoplasm)
   Genes: G_CUK14993__46__1 [CUK14993.1]

45. 1-hydroxy-2-methyl-2-(E)-butenyl 4-diphosphate reductase (ipdp), EC 1.17.1.2
   H+ + 1-hydroxy-2-methyl-2-(E)-butenyl 4-diphosphate + NADH -> NAD+ + H2O + Isopentenyl diphosphate  (cytoplasm)
   Genes: G_CUJ82537__46__1 [CUJ82537.1]

46. Thiazole phosphate synthesis
   IscS with bound sulfur + H+ + 1-deoxy-D-xylulose 5-phosphate + ATP + Dehydroglycine + NADPH -> Diphosphate + NADP+ + 2 H2O + 4-Methyl-5-(2-phosphoethyl)-thiazole + AMP + IscS sulfur acceptor protein + CO2  (cytoplasm)
   Genes: G_CUJ94294__46__1 [CUJ94294.1] and G_CUK09788__46__1 [CUK09788.1]

47. ISC Cysteine desulfuration
   L-Cysteine + IscS sulfur acceptor protein -> IscS with bound sulfur + L-Alanine  (cytoplasm)
   Genes: G_CUJ94294__46__1 [CUJ94294.1]

48. Alanine transaminase
   Pyridoxal 5'-phosphate + L-Alanine -> Pyridoxamine 5'-phosphate + Pyruvate  (cytoplasm)
   Genes: G_CUK11338__46__1 [CUK11338.1] or G_CUJ83741__46__1 [CUJ83741.1] or G_CUK17400__46__1 [CUK17400.1]

49. Hypothetical enyme, EC 3.1.3.74
   Pyridoxamine 5'-phosphate + H2O -> Pyridoxamine + Phosphate  (cytoplasm)
   Genes: G_CUK09321__46__1 [CUK09321.1]

50. Pyridoxamine kinase, EC 2.7.1.35
   Pyridoxamine + ATP -> H+ + ADP + Pyridoxamine 5'-phosphate  (cytoplasm)
   Genes: G_CUJ92390__46__1 [CUJ92390.1]

51. 8-amino-7-oxononanoate synthase, EC 2.3.1.47
   Pimeloyl-[acyl-carrier protein] + L-Alanine -> 8-Amino-7-oxononanoate + CO2 + Acyl carrier protein  (cytoplasm)
   Genes: G_CUK22785__46__1 [CUK22785.1]

52. Adenosylmethionine-8-amino-7-oxononanoate transaminase, EC 2.6.1.62
   S-Adenosyl-L-methionine + 8-Amino-7-oxononanoate <-> 7,8-Diaminononanoate + S-Adenosyl-4-methylthio-2-oxobutanoate  (cytoplasm)
   Genes: G_CUK22781__46__1 [CUK22781.1]

53. Dethiobiotin synthase, EC 6.3.3.3
   ATP + 7,8-Diaminononanoate + CO2 -> 3 H+ + ADP + Phosphate + Dethiobiotin  (cytoplasm)
   Genes: G_CUK22801__46__1 [CUK22801.1]

54. Biotin synthase
   S-Adenosyl-L-methionine + [2Fe-2S] iron-sulfur cluster + Dethiobiotin -> H+ + L-Methionine + 5'-Deoxyadenosine + [2Fe-1S] desulfurated iron-sulfur cluster + Biotin  (cytoplasm)
   Genes: G_CUK05718__46__1 [CUK05718.1]

55. SUF [2Fe-2S] regeneration
   SufSE with bound sulfur + ATP + H2O + [2Fe-1S] desulfurated iron-sulfur cluster + SufBCD scaffold complex -> 5 H+ + SufBCD with bound [2Fe-2S] cluster + ADP + Phosphate + SufSE sulfur acceptor complex  (cytoplasm)
   Genes: G_CUK05178__46__1 [CUK05178.1]

56. SUF [2Fe-2S] Transfer
   4 H+ + SufBCD with bound [2Fe-2S] cluster -> SufBCD scaffold complex + [2Fe-2S] iron-sulfur cluster  (cytoplasm)
   Genes: G_CUJ94307__46__1 [CUJ94307.1]

57. SUF Cysteine desulfuration
   L-Cysteine + SufSE sulfur acceptor complex -> SufSE with bound sulfur + L-Alanine  (cytoplasm)
   Genes: G_CUJ82117__46__1 [CUJ82117.1]

58. ISC [2Fe-2S] regeneration
   IscS with bound sulfur + [2Fe-1S] desulfurated iron-sulfur cluster + IscU scaffold protein -> IscU with bound [2Fe-2S] cluster + 4 H+ + IscS sulfur acceptor protein  (cytoplasm)
   Genes: G_CUJ94294__46__1 [CUJ94294.1] and G_CUJ94299__46__1 [CUJ94299.1]

59. ISC [2Fe-2S] Synthesis II
   IscU with bound [2Fe-2S] cluster + 2 IscS with bound sulfur + FADH2 + 2 Fe2+ -> 6 H+ + IscU with two bound [2Fe-2S] clusters + 2 IscS sulfur acceptor protein + FAD  (cytoplasm)
   Genes: G_CUJ94294__46__1 [CUJ94294.1] and G_CUJ94299__46__1 [CUJ94299.1]

60. ISC [4Fe-4S] Reduction
   2 H+ + FADH2 + IscU with two bound [2Fe-2S] clusters -> IscU with bound [4Fe-4S] cluster + FAD  (cytoplasm)
   Genes: G_CUJ94299__46__1 [CUJ94299.1]

61. ISC [4Fe-4S] Transfer
   4 H+ + IscU with bound [4Fe-4S] cluster -> IscU scaffold protein + [4Fe-4S] iron-sulfur cluster  (cytoplasm)
   Genes: G_CUJ94307__46__1 [CUJ94307.1] and G_CUJ94299__46__1 [CUJ94299.1]

62. Lipoate synthase
   Octanoate (protein bound) + H+ + NAD+ + 2 S-Adenosyl-L-methionine + [4Fe-4S] iron-sulfur cluster -> 2 L-Methionine + 2 5'-Deoxyadenosine + 2 Fe2+ + Lipoate (protein bound) + [2Fe-2S] iron-sulfur cluster + NADH  (cytoplasm)
   Genes: G_CUK08694__46__1 [CUK08694.1]

63. 5'-deoxyadenosine nuclosidase
   5'-Deoxyadenosine + H2O -> 5'-deoxyribose + Adenine  (cytoplasm)

64. Ferrochelatase, EC 4.99.1.1
   Protoporphyrin + Fe2+ -> 2 H+ + Protoheme  (cytoplasm)
   Genes: G_CUJ85610__46__1 [CUJ85610.1]

65. Iron-sulfur cluster repair
   Fe2+ + [3Fe-4S] damaged iron-sulfur cluster -> [4Fe-4S] iron-sulfur cluster  (cytoplasm)

66. Iron-sulfur cluster damage (peroxide, spontaneous)
   2 H+ + Hydrogen peroxide + 2 [4Fe-4S] iron-sulfur cluster -> 2 Iron (Fe3+) + 2 H2O + 2 [3Fe-4S] damaged iron-sulfur cluster  (cytoplasm)
   Genes: none (spontaneous)

67. Fe(III) reduction
   FADH2 + 2 Iron (Fe3+) -> 2 H+ + 2 Fe2+ + FAD  (cytoplasm)
   Genes: G_CUK22454__46__1 [CUK22454.1]

68. Sirohydrochlorin ferrochelatase, EC 4.99.1.4
   Fe2+ + Sirohydrochlorin -> 3 H+ + Siroheme  (cytoplasm)
   Genes: G_CUK05890__46__1 [CUK05890.1]

69. ISC [2Fe-2S] Synthesis
   2 IscS with bound sulfur + FADH2 + 2 Fe2+ + IscU scaffold protein -> IscU with bound [2Fe-2S] cluster + 6 H+ + 2 IscS sulfur acceptor protein + FAD  (cytoplasm)
   Genes: G_CUJ94294__46__1 [CUJ94294.1] and G_CUJ94299__46__1 [CUJ94299.1]

70. ISC [2Fe-2S] Transfer
   IscU with bound [2Fe-2S] cluster + 4 H+ -> [2Fe-2S] iron-sulfur cluster + IscU scaffold protein  (cytoplasm)
   Genes: G_CUJ94307__46__1 [CUJ94307.1] and G_CUJ94299__46__1 [CUJ94299.1]

71. Iron-sulfur cluster damage (nitrous oxide, spontaneous)
   2 H+ + 2 Nitric oxide + 2 [4Fe-4S] iron-sulfur cluster -> Nitrous oxide + 2 Iron (Fe3+) + H2O + 2 [3Fe-4S] damaged iron-sulfur cluster  (cytoplasm)
   Genes: none (spontaneous)

72. MoaD sulfuration (nadh, assumed)
   IscS with bound sulfur + MoaD Protein with bound AMP + NADH -> NAD+ + MoaD Protein with thiocarboxylate + AMP + IscS sulfur acceptor protein  (cytoplasm)
   Genes: G_CUK05671__46__1 [CUK05671.1] and G_CUJ94294__46__1 [CUJ94294.1]

73. Molybdopterin synthase
   Cyclic pyranopterin monophosphate + Copper + 2 MoaD Protein with thiocarboxylate -> 5 H+ + Molybdopterin + 2 MoaD Protein with carboxylate  (cytoplasm)
   Genes: G_CUJ87318__46__1 [CUJ87318.1]

74. Molybdopterin synthase sulfurylase
   H+ + ATP + MoaD Protein with carboxylate -> MoaD Protein with bound AMP + Diphosphate  (cytoplasm)
   Genes: G_CUK09788__46__1 [CUK09788.1]

75. Molybdopterin adenylyltransferase, EC 2.7.7.75
   H+ + Molybdopterin + ATP -> Adenylated molybdopterin + Diphosphate  (cytoplasm)
   Genes: G_CUK06194__46__1 [CUK06194.1]

76. Molybdenum cofactor synthase
   2 H+ + Adenylated molybdopterin + Molybdate -> Copper + H2O + AMP + Molybdenum cofactor  (cytoplasm)
   Genes: G_CUK05652__46__1 [CUK05652.1]

77. Bis-molybdenum cofactor synthase
   Adenylated molybdopterin + Molybdenum cofactor -> Bis-molybdenum cofactor + Copper + AMP  (cytoplasm)
   Genes: G_CUK05652__46__1 [CUK05652.1]

78. Bis-molybdopterin guanine dinucleotide synthase (single GDP)
   H+ + Bis-molybdenum cofactor + GTP -> Bis-molybdopterin mono-guanine dinucleotide + Diphosphate  (cytoplasm)
   Genes: (G_CUJ97786__46__1 [CUJ97786.1] and G_CUK05648__46__1 [CUK05648.1]) or G_CUK05648__46__1 [CUK05648.1]

79. Bis-molybdopterin guanine dinucleotide synthase
   H+ + Bis-molybdopterin mono-guanine dinucleotide + GTP -> Bis-molybdopterin guanine dinucleotide + Diphosphate  (cytoplasm)
   Genes: (G_CUJ97786__46__1 [CUJ97786.1] and G_CUK05648__46__1 [CUK05648.1]) or G_CUK05648__46__1 [CUK05648.1]

80. Molybdopterin guanine dinucleotide synthase
   H+ + GTP + Molybdenum cofactor -> Molybdopterin guanine dinucleotide + Diphosphate  (cytoplasm)
   Genes: (G_CUJ97786__46__1 [CUJ97786.1] and G_CUK05648__46__1 [CUK05648.1]) or G_CUK05648__46__1 [CUK05648.1]

81. Molybdopterin cytidine dinucleotide synthase
   H+ + CTP + Molybdenum cofactor -> Diphosphate + Molybdopterin cytosine dinucleotide  (cytoplasm)

82. Tungsten pterin cofactor synthase
   2 H+ + Adenylated molybdopterin + Tungstate -> Tungsten binding cofactor + Copper + H2O + AMP  (cytoplasm)
   Genes: G_CUK05652__46__1 [CUK05652.1]

83. Tungsten bispterin cofactor synthase
   Tungsten binding cofactor + Adenylated molybdopterin -> Tungsten bispterin cofactor + Copper + AMP  (cytoplasm)
   Genes: G_CUK05652__46__1 [CUK05652.1]

84. Tungsten bispterin guanine dinucleotide synthase (single GDP)
   H+ + Tungsten bispterin cofactor + GTP -> Diphosphate + Tungsten bispterin cofactor mono-guanine dinucleotide  (cytoplasm)
   Genes: (G_CUJ97786__46__1 [CUJ97786.1] and G_CUK05648__46__1 [CUK05648.1]) or G_CUK05648__46__1 [CUK05648.1]

85. Tungsten bispterin guanine dinucleotide synthase
   H+ + Tungsten bispterin cofactor mono-guanine dinucleotide + GTP -> Tungsten bispterin cofactor guanine dinucleotide + Diphosphate  (cytoplasm)
   Genes: (G_CUJ97786__46__1 [CUJ97786.1] and G_CUK05648__46__1 [CUK05648.1]) or G_CUK05648__46__1 [CUK05648.1]

86. Pyridoxine 5'-phosphate synthase
   NAD+ + O-Phospho-4-hydroxy-L-threonine + 1-deoxy-D-xylulose 5-phosphate -> H+ + Phosphate + Pyridoxine 5'-phosphate + 2 H2O + NADH + CO2  (cytoplasm)
   Genes: G_CUJ82165__46__1 [CUJ82165.1] and G_CUK22849__46__1 [CUK22849.1]

87. Pyridoxine 5-phosphate phosphatase, EC 3.1.3.74
   Pyridoxine 5'-phosphate + H2O -> Pyridoxine + Phosphate  (cytoplasm)
   Genes: G_CUK09321__46__1 [CUK09321.1]

88. Pyridoxine kinase, EC 2.7.1.35
   Pyridoxine + ATP -> H+ + ADP + Pyridoxine 5'-phosphate  (cytoplasm)
   Genes: G_CUJ92390__46__1 [CUJ92390.1]

89. Pyridoxine 5'-phosphate oxidase (anaerboic
   NAD+ + Pyridoxine 5'-phosphate -> Pyridoxal 5'-phosphate + H+ + NADH  (cytoplasm)

90. D-alanine transaminase
   Pyridoxal 5'-phosphate + D-Alanine -> Pyridoxamine 5'-phosphate + Pyruvate  (cytoplasm)
   Genes: G_CUK17400__46__1 [CUK17400.1] or G_CUK11338__46__1 [CUK11338.1] or G_CUJ83741__46__1 [CUJ83741.1]

91. Pyridoxal 5-phosphate phosphatase, EC 3.1.3.74
   Pyridoxal 5'-phosphate + H2O -> Phosphate + Pyridoxal  (cytoplasm)
   Genes: G_CUK09321__46__1 [CUK09321.1]

92. Pyridoxal kinase, EC 2.7.1.35
   ATP + Pyridoxal -> Pyridoxal 5'-phosphate + H+ + ADP  (cytoplasm)
   Genes: G_CUJ92390__46__1 [CUJ92390.1]

93. GTP cyclohydrolase II (25drapp), EC 3.5.4.25
   3 H2O + GTP -> 2 H+ + Diphosphate + Formate + 2,5-Diamino-6-(ribosylamino)-4-(3H)-pyrimidinone 5'-phosphate  (cytoplasm)
   Genes: G_CUK03446__46__1 [CUK03446.1]

94. Diaminohydroxyphosphoribosylaminopryrimidine deaminase (25drapp), EC 3.5.4.26
   H+ + H2O + 2,5-Diamino-6-(ribosylamino)-4-(3H)-pyrimidinone 5'-phosphate -> 5-Amino-6-(5'-phosphoribosylamino)uracil + Ammonium  (cytoplasm)
   Genes: G_CUK17423__46__1 [CUK17423.1]

95. 5-amino-6-(5-phosphoribosylamino)uracil reductase, EC 1.1.1.193
   H+ + 5-Amino-6-(5'-phosphoribosylamino)uracil + NADPH -> NADP+ + 5-Amino-6-(5'-phosphoribitylamino)uracil  (cytoplasm)
   Genes: G_CUK17423__46__1 [CUK17423.1]

96. Pyrimidine phosphatase, EC 3.1.3.104, 3.1.3.-
   H2O + 5-Amino-6-(5'-phosphoribitylamino)uracil -> Phosphate + 4-(1-D-Ribitylamino)-5-aminouracil  (cytoplasm)

97. 4-amino-4-deoxychorismate synthase, EC 2.6.1.85
   Chorismate + L-Glutamine -> L-Glutamate + 4-amino-4-deoxychorismate  (cytoplasm)
   Genes: G_CUK15024__46__1 [CUK15024.1] and (G_CUJ87202__46__1 [CUJ87202.1] or G_CUJ87202__46__1 [CUJ87202.1])

98. 4-aminobenzoate synthase, EC 4.1.3.38
   4-amino-4-deoxychorismate -> H+ + Pyruvate + 4-Aminobenzoate  (cytoplasm)
   Genes: G_CUJ87222__46__1 [CUJ87222.1]

99. Dihydropteroate synthase, EC 2.5.1.15
   6-hydroxymethyl-dihydropterin pyrophosphate + 4-Aminobenzoate -> Diphosphate + Dihydropteroate  (cytoplasm)
   Genes: G_CUK06973__46__1 [CUK06973.1]

100. Dihydrofolate synthase, EC 6.3.2.12, 6.3.2.17
   ATP + L-Glutamate + Dihydropteroate -> H+ + ADP + Phosphate + 7,8-Dihydrofolate  (cytoplasm)
   Genes: G_CUK01881__46__1 [CUK01881.1]

101. Dihydrofolate reductase, EC 1.5.1.3
   H+ + NADPH + 7,8-Dihydrofolate <-> 5,6,7,8-Tetrahydrofolate + NADP+  (cytoplasm)
   Genes: G_CUK03025__46__1 [CUK03025.1]

102. P-aminobenzoyl-glutamate hydrolase
   H2O + 4-aminobenzoyl-glutamate <-> L-Glutamate + 4-Aminobenzoate  (cytoplasm)
   Genes: G_CUJ82388__46__1 [CUJ82388.1]

103. Glutamyl-tRNA synthetase, EC 6.1.1.17, 6.1.1.24
   ATP + L-Glutamate + TRNA (Glu) -> L-Glutamyl-tRNA(Glu) + Diphosphate + AMP  (cytoplasm)
   Genes: G_CUK17259__46__1 [CUK17259.1]

104. Glutamyl-tRNA reductase, EC 1.2.1.70
   H+ + L-Glutamyl-tRNA(Glu) + NADPH -> L-Glutamate 1-semialdehyde + NADP+ + TRNA (Glu)  (cytoplasm)
   Genes: G_CUK10047__46__1 [CUK10047.1]

105. Glutamate-1-semialdehyde aminotransferase, EC 5.4.3.8
   L-Glutamate 1-semialdehyde <-> 5-Amino-4-oxopentanoate  (cytoplasm)
   Genes: G_CUK17191__46__1 [CUK17191.1]

106. Porphobilinogen synthase, EC 4.2.1.24
   2 5-Amino-4-oxopentanoate -> H+ + 2 H2O + Porphobilinogen  (cytoplasm)
   Genes: G_CUK08155__46__1 [CUK08155.1]

107. Hydroxymethylbilane synthase, EC 2.5.1.61, 4.3.1.8
   H2O + 4 Porphobilinogen -> 4 Ammonium + Hydroxymethylbilane  (cytoplasm)
   Genes: G_CUJ81930__46__1 [CUJ81930.1]

108. Uroporphyrinogen-III synthase, EC 4.2.1.75
   Hydroxymethylbilane -> Uroporphyrinogen III + H2O  (cytoplasm)
   Genes: G_CUJ81924__46__1 [CUJ81924.1]

109. Uroporphyrinogen decarboxylase (uroporphyrinogen III), EC 4.1.1.37
   4 H+ + Uroporphyrinogen III -> Coproporphyrinogen III + 4 CO2  (cytoplasm)
   Genes: G_CUK14759__46__1 [CUK14759.1]

110. Oxygen Independent coproporphyrinogen-III oxidase, EC 1.3.98.3, 1.3.99.22
   2 S-Adenosyl-L-methionine + Coproporphyrinogen III -> 2 L-Methionine + 2 5'-Deoxyadenosine + Protoporphyrinogen IX + 2 CO2  (cytoplasm)
   Genes: G_CUK19426__46__1 [CUK19426.1]

111. Protoporphyrinogen oxidase (aerobic), EC 1.3.3.4
   1.5 O2 + Protoporphyrinogen IX -> Protoporphyrin + 3 H2O  (cytoplasm)
   Genes: G_CUJ93391__46__1 [CUJ93391.1]

112. Protoporphyrinogen oxidase (anaerobic), EC 1.3.3.4
   3 Fumarate + Protoporphyrinogen IX -> Protoporphyrin + 3 Succinate  (cytoplasm)

113. Coproporphyrinogen oxidase (O2 required), EC 1.3.3.3
   2 H+ + O2 + Coproporphyrinogen III -> 2 H2O + Protoporphyrinogen IX + 2 CO2  (cytoplasm)
   Genes: G_CUK22289__46__1 [CUK22289.1]

114. Uroporphyrinogen methyltransferase, EC 2.1.1.107
   2 S-Adenosyl-L-methionine + Uroporphyrinogen III -> H+ + Dihydrosirohydrochlorin + 2 S-Adenosyl-L-homocysteine  (cytoplasm)
   Genes: G_CUK05890__46__1 [CUK05890.1] or G_CUJ81916__46__1 [CUJ81916.1]

115. Sirohydrochlorin dehydrogenase (NAD), EC 1.3.1.76
   NAD+ + Dihydrosirohydrochlorin -> H+ + Sirohydrochlorin + NADH  (cytoplasm)
   Genes: G_CUK05890__46__1 [CUK05890.1]

116. O-Phospho-4-hydroxy-L-threonine:2-oxoglutarate aminotransferase, EC 2.6.1.52
   2-Oxo-3-hydroxy-4-phosphobutanoate + L-Glutamate <-> 2-Oxoglutarate + O-Phospho-4-hydroxy-L-threonine  (cytoplasm)
   Genes: G_CUJ82931__46__1 [CUJ82931.1]

117. Gamma-glutamylcysteine synthetase, EC 6.3.2.2
   L-Cysteine + ATP + L-Glutamate -> H+ + ADP + Phosphate + Gamma-L-Glutamyl-L-cysteine  (cytoplasm)
   Genes: G_CUK14391__46__1 [CUK14391.1]

118. Glutathione synthetase, EC 6.3.2.3
   ATP + Glycine + Gamma-L-Glutamyl-L-cysteine -> H+ + Reduced glutathione + ADP + Phosphate  (cytoplasm)
   Genes: G_CUK19390__46__1 [CUK19390.1]

119. FAD reductase, EC 1.5.1.37, 1.5.1.36, 1.5.1.45
   H+ + NADH + FAD -> FADH2 + NAD+  (cytoplasm)
   Genes: G_CUK22454__46__1 [CUK22454.1]

120. GTP diphosphokinase, EC 2.7.6.5
   ATP + GTP -> H+ + Guanosine 3'-diphosphate 5'-triphosphate + AMP  (cytoplasm)
   Genes: G_CUJ84150__46__1 [CUJ84150.1]

121. Guanosine-5'-triphosphate,3'-diphosphate diphosphatase, EC 3.6.1.40, 3.6.1.11
   Guanosine 3'-diphosphate 5'-triphosphate + H2O -> H+ + Phosphate + Guanosine 3',5'-bis(diphosphate)  (cytoplasm)
   Genes: G_CUK06989__46__1 [CUK06989.1] or G_CUK06989__46__1 [CUK06989.1]

122. Guanosine-3',5'-bis(diphosphate) 3'-diphosphatase, EC 3.1.7.2
   H2O + Guanosine 3',5'-bis(diphosphate) -> GDP + Diphosphate  (cytoplasm)
   Genes: G_CUK00454__46__1 [CUK00454.1]

123. Guanosine 3'-diphosphate 5'-triphosphate 3'-diphosphatase, EC 3.1.7.2
   Guanosine 3'-diphosphate 5'-triphosphate + H2O -> Diphosphate + GTP  (cytoplasm)
   Genes: G_CUK00454__46__1 [CUK00454.1]

124. Acyl-carrier protein synthase, EC 2.7.8.7
   Apoprotein + CoA -> H+ + Adenosine 3',5'-bisphosphate + Acyl carrier protein  (cytoplasm)
   Genes: G_CUK22845__46__1 [CUK22845.1]

125. Aspartate 1-decarboxylase, EC 4.1.1.15, 4.1.1.11
   H+ + L-Aspartate -> Beta-Alanine + CO2  (cytoplasm)
   Genes: G_CUK22450__46__1 [CUK22450.1]

126. Pantothenate synthase, EC 6.3.2.1
   Beta-Alanine + ATP + (R)-Pantoate -> H+ + (R)-Pantothenate + Diphosphate + AMP  (cytoplasm)
   Genes: G_CUK13817__46__1 [CUK13817.1]

127. Pantothenate kinase, EC 2.7.1.33
   (R)-Pantothenate + ATP -> H+ + ADP + D-4'-Phosphopantothenate  (cytoplasm)
   Genes: G_CUK08616__46__1 [CUK08616.1]

128. Phosphopantothenate-cysteine ligase, EC 6.3.2.5
   CTP + L-Cysteine + D-4'-Phosphopantothenate -> H+ + Diphosphate + CMP + N-((R)-4-Phosphopantothenoyl)-L-cysteine  (cytoplasm)
   Genes: G_CUJ93842__46__1 [CUJ93842.1]

129. Phosphopantothenoylcysteine decarboxylase, EC 4.1.1.36
   H+ + N-((R)-4-Phosphopantothenoyl)-L-cysteine -> Pantetheine 4'-phosphate + CO2  (cytoplasm)
   Genes: G_CUJ93842__46__1 [CUJ93842.1]

130. Pantetheine-phosphate adenylyltransferase, EC 2.7.7.3
   H+ + Pantetheine 4'-phosphate + ATP -> Diphosphate + Dephospho-CoA  (cytoplasm)
   Genes: G_CUK03383__46__1 [CUK03383.1]

131. Dephospho-CoA kinase, EC 2.7.1.24
   ATP + Dephospho-CoA -> H+ + ADP + CoA  (cytoplasm)
   Genes: G_CUK13797__46__1 [CUK13797.1]

132. NAD synthase (nh3), EC 6.3.5.1, 6.3.1.5
   Ammonium + ATP + Deamino-NAD+ -> H+ + NAD+ + Diphosphate + AMP  (cytoplasm)
   Genes: G_CUK16450__46__1 [CUK16450.1]

133. 1-Deoxy-D-xylulose kinase, EC 2.7.1
   1-deoxy-D-xylulose + ATP -> H+ + ADP + 1-deoxy-D-xylulose 5-phosphate  (cytoplasm)
   Genes: G_CUK13838__46__1 [CUK13838.1]

134. Thiamine kinase, EC 2.7.1.89
   ATP + Thiamin -> H+ + ADP + Thiamin monophosphate  (cytoplasm)
   Genes: G_CUK17201__46__1 [CUK17201.1] or G_CUK08998__46__1 [CUK08998.1]

135. GTP cyclohydrolase I, EC 3.5.4.16
   H2O + GTP -> H+ + 2-Amino-4-hydroxy-6-(erythro-1,2,3-trihydroxypropyl)dihydropteridine triphosphate + Formate  (cytoplasm)
   Genes: G_CUJ82224__46__1 [CUJ82224.1] or G_CUJ82224__46__1 [CUJ82224.1] or G_CUJ97439__46__1 [CUJ97439.1]

136. Dihydroneopterin triphosphate pyrophosphatase, EC 3.6.1.67
   H2O + 2-Amino-4-hydroxy-6-(erythro-1,2,3-trihydroxypropyl)dihydropteridine triphosphate -> H+ + Dihydroneopterin monophosphate + Diphosphate  (cytoplasm)
   Genes: G_CUK13729__46__1 [CUK13729.1]

137. Dihydroneopterin monophosphate dephosphorylase, EC 3.6.1.-
   Dihydroneopterin monophosphate + H2O -> Phosphate + Dihydroneopterin  (cytoplasm)

138. Dihydroneopterin epimerase
   Dihydroneopterin <-> Dihydromonapterin  (cytoplasm)
   Genes: G_CUK14971__46__1 [CUK14971.1]

139. Dihydroneopterin aldolase reversible, EC 4.1.2.25
   Dihydroneopterin <-> 6-hydroxymethyl dihydropterin + Glycolaldehyde  (cytoplasm)
   Genes: G_CUK14971__46__1 [CUK14971.1]

140. 6-hydroxymethyl-dihydropterin pyrophosphokinase, EC 2.7.6.3
   ATP + 6-hydroxymethyl dihydropterin -> H+ + 6-hydroxymethyl-dihydropterin pyrophosphate + AMP  (cytoplasm)
   Genes: G_CUJ87674__46__1 [CUJ87674.1]

141. 6-carboxy-5,6,7,8-tetrahydropterin synthase, EC 4.1.2.50
   H2O + 2-Amino-4-hydroxy-6-(erythro-1,2,3-trihydroxypropyl)dihydropteridine triphosphate -> H+ + Inorganic triphosphate + 6-carboxy-5,6,7,8-tetrahydropterin + Acetaldehyde  (cytoplasm)
   Genes: G_CUJ97293__46__1 [CUJ97293.1]

142. Cob(I)alamin adenosyltransferase, EC 2.5.1.17
   H+ + Cob(I)alamin + ATP <-> Adenosylcobalamin + Inorganic triphosphate  (cytoplasm)
   Genes: G_CUK08702__46__1 [CUK08702.1]

143. Cobinamide adenyltransferase, EC 2.5.1.17
   H+ + ATP + Cobinamide <-> Inorganic triphosphate + Adenosyl cobinamide  (cytoplasm)
   Genes: G_CUK08702__46__1 [CUK08702.1]

144. Adenosyl cobinamide kinase, EC 2.7.1.156
   ATP + Adenosyl cobinamide -> H+ + ADP + Adenosyl cobinamide phosphate  (cytoplasm)
   Genes: G_CUK08223__46__1 [CUK08223.1]

145. GDP diphosphokinase, EC 2.7.6.5
   ATP + GDP -> H+ + Guanosine 3',5'-bis(diphosphate) + AMP  (cytoplasm)
   Genes: G_CUJ84150__46__1 [CUJ84150.1]

146. NADP phosphatase, EC 3.1.3.2, 3.1.3.-, 3.1.3.1
   NADP+ + H2O -> NAD+ + Phosphate  (cytoplasm)
   Genes: G_CUJ90339__46__1 [CUJ90339.1]

147. Erythrose 4-phosphate dehydrogenase, EC 1.2.1.72
   NAD+ + D-Erythrose 4-phosphate + H2O <-> 2 H+ + NADH + 4-Phospho-D-erythronate  (cytoplasm)
   Genes: G_CUK06051__46__1 [CUK06051.1]

148. Erythronate 4-phosphate (4per) dehydrogenase, EC 1.1.1.290
   NAD+ + 4-Phospho-D-erythronate <-> H+ + 2-Oxo-3-hydroxy-4-phosphobutanoate + NADH  (cytoplasm)
   Genes: G_CUK11433__46__1 [CUK11433.1] or G_CUK14981__46__1 [CUK14981.1] or G_CUK14351__46__1 [CUK14351.1] or G_CUK14251__46__1 [CUK14251.1] or G_CUK18102__46__1 [CUK18102.1] or G_CUK15587__46__1 [CUK15587.1] or G_CUJ99635__46__1 [CUJ99635.1] or G_CUJ95897__46__1 [CUJ95897.1] or G_CUJ93458__46__1 [CUJ93458.1] or G_CUJ93145__46__1 [CUJ93145.1]

149. FAD reductase, EC 1.5.1.45, 1.5.1.30
   H+ + NADPH + FAD -> FADH2 + NADP+  (cytoplasm)
   Genes: G_CUK06597__46__1 [CUK06597.1]

150. S-adenosylmethione:2-demthylmenaquinole methyltransferase (menaquinone 8), EC 2.1.1.163
   S-Adenosyl-L-methionine + 2-Demethylmenaquinol 8 -> H+ + S-Adenosyl-L-homocysteine + Menaquinol 8  (cytoplasm)
   Genes: G_CUK14193__46__1 [CUK14193.1]

151. 7-cyano-7-carbaguanine synthase, EC 6.3.4.20
   Ammonium + ATP + 7-deaza-7-carboxyguanine -> 7-cyano-7-carbaguanine + H+ + ADP + Phosphate + H2O  (cytoplasm)
   Genes: G_CUK10378__46__1 [CUK10378.1]

152. 7-cyano-7-deazaguanine reductase, EC 1.7.1.13
   7-cyano-7-carbaguanine + 3 H+ + 2 NADPH -> 7-aminomethyl-7-deazaguanine + 2 NADP+  (cytoplasm)
   Genes: G_CUK22807__46__1 [CUK22807.1]

153. SUF [4Fe-4S] Transfer
   4 H+ + SufBCD with bound [4Fe-4S] cluster -> SufBCD scaffold complex + [4Fe-4S] iron-sulfur cluster  (cytoplasm)
   Genes: G_CUJ94307__46__1 [CUJ94307.1]

154. Lipoyl(octanoyl) transferase
   H+ + Octanoyl-ACP (n-C8:0ACP) -> Octanoate (protein bound) + Acyl carrier protein  (cytoplasm)
   Genes: G_CUK08674__46__1 [CUK08674.1]

155. Lipoate-ATP adenylate transferase, EC 6.3.1.20, 2.7.7.63
   ATP + Lipoate -> Diphosphate + Lipoyl-AMP  (cytoplasm)
   Genes: G_CUK01450__46__1 [CUK01450.1]

156. 1,4-dihydroxy-2-napthoyl-CoA synthase
   H+ + O-Succinylbenzoyl-CoA -> H2O + 1,4-dihydroxy-2-napthoyl-CoA  (cytoplasm)
   Genes: G_CUK15492__46__1 [CUK15492.1]

157. 1,4-dihydroxy-2-napthoyl-CoA thioesterase
   H2O + 1,4-dihydroxy-2-napthoyl-CoA -> H+ + 1,4-Dihydroxy-2-naphthoate + CoA  (cytoplasm)
   Genes: G_CUK18049__46__1 [CUK18049.1]

158. Tyrosine lyase, EC 4.1.99.19
   L-Tyrosine + S-Adenosyl-L-methionine + NADPH -> H+ + P-Cresol + L-Methionine + 5'-Deoxyadenosine + NADP+ + Dehydroglycine  (cytoplasm)
   Genes: G_CUK14128__46__1 [CUK14128.1]

159. 4-Hydroxy-L-threonine kinase, EC 2.7.1
   ATP + 4-Hydroxy-L-threonine -> H+ + ADP + O-Phospho-4-hydroxy-L-threonine  (cytoplasm)

160. 4-amino-2-methyl-5-phosphomethylpyrimidine synthetase
   NAD+ + 5-amino-1-(5-phospho-D-ribosyl)imidazole + H2O -> 3 H+ + 4-Amino-2-methyl-5-phosphomethylpyrimidine + NADH + 2 Formate  (cytoplasm)
   Genes: G_CUK09807__46__1 [CUK09807.1]

161. 3-methyl-2-oxobutanoate hydroxymethyltransferase, EC 2.1.2.11
   3-Methyl-2-oxobutanoate + 5,10-Methylenetetrahydrofolate + H2O -> 5,6,7,8-Tetrahydrofolate + 2-Dehydropantoate  (cytoplasm)
   Genes: G_CUK12972__46__1 [CUK12972.1]

162. 2-dehydropantoate 2-reductase, EC 1.1.1.169
   H+ + 2-Dehydropantoate + NADPH -> NADP+ + (R)-Pantoate  (cytoplasm)
   Genes: G_CUK11588__46__1 [CUK11588.1]

163. Chorismate pyruvate lyase, EC 4.1.3.40
   Chorismate -> 4-Hydroxybenzoate + Pyruvate  (cytoplasm)
   Genes: G_CUK16581__46__1 [CUK16581.1]

164. Biotin sulfoxide reductase, EC 1.-.-.-
   H+ + NADPH + D-biotin d-sulfoxide -> NADP+ + H2O + Biotin  (cytoplasm)
   Genes: G_CUK04212__46__1 [CUK04212.1]

165. Malonyl-CoA methyltransferase
   S-Adenosyl-L-methionine + Malonyl CoA -> Malonyl-CoA methyl ester + S-Adenosyl-L-homocysteine  (cytoplasm)
   Genes: G_CUK22797__46__1 [CUK22797.1]

166. 3-Oxo-glutaryl-[ACP] methyl ester synthase
   H+ + Malonyl-CoA methyl ester + Malonyl-[acyl-carrier protein] -> 3-Oxo-glutaryl-[acyl-carrier protein] methyl ester + CoA + CO2  (cytoplasm)
   Genes: G_CUJ84006__46__1 [CUJ84006.1]

167. 3-Oxo-glutaryl-[ACP] methyl ester reductase
   H+ + 3-Oxo-glutaryl-[acyl-carrier protein] methyl ester + NADPH -> 3-Hydroxyglutaryl-[acyl-carrier protein] methyl ester + NADP+  (cytoplasm)
   Genes: G_CUJ83990__46__1 [CUJ83990.1]

168. 3-Oxo-glutaryl-[ACP] methyl ester dehydratase, EC 4.2.1.59
   3-Hydroxyglutaryl-[acyl-carrier protein] methyl ester -> Enoylglutaryl-[acyl-carrier protein] methyl ester + H2O  (cytoplasm)
   Genes: G_CUK18669__46__1 [CUK18669.1] or G_CUK01722__46__1 [CUK01722.1]

169. Enoylglutaryl-[ACP] methyl ester reductase, EC 1.3.1.10
   H+ + Enoylglutaryl-[acyl-carrier protein] methyl ester + NADPH -> Glutaryl-[acyl-carrier protein] methyl ester + NADP+  (cytoplasm)
   Genes: G_CUK06083__46__1 [CUK06083.1]

170. 3-Oxo-pimeloyl-[ACP] methyl ester synthase
   H+ + Glutaryl-[acyl-carrier protein] methyl ester + Malonyl-[acyl-carrier protein] -> 3-Oxo-pimeloyl-[acyl-carrier protein] methyl ester + CO2 + Acyl carrier protein  (cytoplasm)
   Genes: G_CUJ83975__46__1 [CUJ83975.1]

171. 3-Oxo-pimeloyl-[ACP] methyl ester reductase
   H+ + 3-Oxo-pimeloyl-[acyl-carrier protein] methyl ester + NADPH -> 3-Hydroxypimeloyl-[acyl-carrier protein] methyl ester + NADP+  (cytoplasm)
   Genes: G_CUJ83990__46__1 [CUJ83990.1]

172. 3-Oxo-pimeloyl-[ACP] methyl ester dehydratase, EC 4.2.1.59
   3-Hydroxypimeloyl-[acyl-carrier protein] methyl ester -> Enoylpimeloyl-[acyl-carrier protein] methyl ester + H2O  (cytoplasm)
   Genes: G_CUK18669__46__1 [CUK18669.1] or G_CUK01722__46__1 [CUK01722.1]

173. Enoylpimeloyl-[ACP] methyl ester reductase, EC 1.3.1.10
   H+ + Enoylpimeloyl-[acyl-carrier protein] methyl ester + NADPH -> Pimeloyl-[acyl-carrier protein] methyl ester + NADP+  (cytoplasm)
   Genes: G_CUK06083__46__1 [CUK06083.1]

174. Pimeloyl-[ACP] methyl ester esterase, EC 3.1.1.85
   Pimeloyl-[acyl-carrier protein] methyl ester + H2O -> Pimeloyl-[acyl-carrier protein] + Methanol  (cytoplasm)
   Genes: G_CUK22791__46__1 [CUK22791.1]

175. 2-succinyl-6-hydroxy-2,4-cyclohexadiene 1-carboxylate synthase, EC 4.2.99.20
   2-succinyl-5-enolpyruvyl-6-hydroxy-3-cyclohexene-1-carboxylate -> 2-Succinyl-6-hydroxy-2,4-cyclohexadiene-1-carboxylate + Pyruvate  (cytoplasm)
   Genes: G_CUJ81313__46__1 [CUJ81313.1]

176. O-succinylbenzoate-CoA synthase, EC 4.2.1.113
   2-Succinyl-6-hydroxy-2,4-cyclohexadiene-1-carboxylate -> O-Succinylbenzoate + H2O  (cytoplasm)
   Genes: G_CUJ97993__46__1 [CUJ97993.1]

177. NAD nucleosidase, EC 3.5.1.-, 3.2.2.5, 3.2.2.6
   NAD+ + H2O -> H+ + ADPribose + Nicotinamide  (cytoplasm)
   Genes: G_CUK14030__46__1 [CUK14030.1]

178. Nicotinamidase, EC 3.5.1.19
   Nicotinamide + H2O -> Ammonium + Nicotinate  (cytoplasm)
   Genes: G_CUK08258__46__1 [CUK08258.1]

179. Nicotinic acid mononucleotide pyrophosphorylase, EC 6.3.4.21
   ATP + H2O + 5-Phospho-alpha-D-ribose 1-diphosphate + Nicotinate -> ADP + Phosphate + Diphosphate + Nicotinate D-ribonucleotide  (cytoplasm)
   Genes: G_CUJ84178__46__1 [CUJ84178.1]

180. Hydroxyethylthiazole kinase, EC 2.7.1.50
   ATP + 4-Methyl-5-(2-hydroxyethyl)-thiazole -> H+ + ADP + 4-Methyl-5-(2-phosphoethyl)-thiazole  (cytoplasm)
   Genes: G_CUJ94582__46__1 [CUJ94582.1]

181. L-aspartate oxidase, EC 1.4.3.16
   L-Aspartate + O2 -> H+ + Hydrogen peroxide + Iminoaspartate  (cytoplasm)
   Genes: G_CUK12931__46__1 [CUK12931.1] or G_CUK12931__46__1 [CUK12931.1]

182. Quinolinate synthase, EC 2.5.1.72
   Dihydroxyacetone phosphate + Iminoaspartate -> Quinolinate + Phosphate + 2 H2O  (cytoplasm)
   Genes: G_CUK12937__46__1 [CUK12937.1]

183. Nicotinate-nucleotide diphosphorylase (carboxylating), EC 2.4.2.19
   2 H+ + Quinolinate + 5-Phospho-alpha-D-ribose 1-diphosphate -> Diphosphate + Nicotinate D-ribonucleotide + CO2  (cytoplasm)
   Genes: G_CUK17745__46__1 [CUK17745.1]

184. L-aspartate oxidase, EC 1.5.99
   L-Aspartate + Fumarate -> H+ + Iminoaspartate + Succinate  (cytoplasm)
   Genes: G_CUK12931__46__1 [CUK12931.1] or G_CUK12931__46__1 [CUK12931.1]

185. L-aspartate oxidase
   L-Aspartate + Ubiquinone-8 -> H+ + Ubiquinol-8 + Iminoaspartate  (cytoplasm)
   Genes: G_CUK12931__46__1 [CUK12931.1] or G_CUK12931__46__1 [CUK12931.1]

186. Cyclic pyranopterin monophosphate synthase, EC 4.1.99.18
   H2O + GTP -> Cyclic pyranopterin monophosphate + Diphosphate  (cytoplasm)
   Genes: G_CUJ97772__46__1 [CUJ97772.1] and G_CUK05677__46__1 [CUK05677.1]

187. Glutathione hydralase (periplasmic), EC 3.4.19.13
   H2O + Reduced glutathione -> Cys Gly + L-Glutamate  (periplasm)
   Genes: G_CUJ87542__46__1 [CUJ87542.1]

188. (L-seryl)adenylate synthase
   H+ + L-Serine + ATP <-> Diphosphate + L-seryl-AMP  (cytoplasm)
   Genes: G_CUJ92478__46__1 [CUJ92478.1]